One subsystem of Path2Models BMID000000142170, a genome-scale metabolic model of Clostridium stercorarium subsp. stercorarium (strain ATCC 35414 / DSM 8532 / NCIMB 11754): 14 reactions and 13 genes.
The model assigns no subsystems; reactions are grouped by the KEGG pathway of their KEGG reaction, so a group may be only a fragment of its pathway. Arrows are two-way because the pipeline did not curate directions.

- H(+) + UDP-N-acetylmuramoyl-L-alanyl-D-glutamyl-6-carboxy-L-lysyl-D-alanyl-D-alanine + ADP + phosphate ⇌ UDP-N-acetylmuramoyl-L-alanyl-D-gamma-glutamyl-meso-2,6-diaminoheptanedioate(4-) + ATP + D-alanyl-D-alanine in the intracellular. UDP-N-acetylmuramoyl-L-alanyl-D-glutamyl-meso-2,6-diaminoheptanedioate:D-alanyl-D-alanine ligase(ADP-forming) (EC 6.3.2.10, 6.3.2.15), encoded by Cst_c21810.
- H(+) + D-alanyl-D-alanine + ADP + phosphate ⇌ 2 D-alanine zwitterion + ATP in the intracellular. D-alanine:D-alanine ligase (ADP-forming) (EC 6.3.2.4), encoded by Cst_c16020 or Cst_c25340.
- H(+) + ADP + UDP-N-acetyl-alpha-D-muramoyl-L-alanyl-gamma-D-glutamyl-L-lysyl-D-alanyl-D-alanine + phosphate ⇌ ATP + D-alanyl-D-alanine + UDP-N-acetylmuramoyl-L-alanyl-D-gamma-glutamyl-L-lysine(3-) in the intracellular. UDP-N-acetylmuramoyl-L-alanyl-D-glutamyl-L-lysine:alanyl-D-alanine ligase (ADP-forming) (EC 6.3.2.10), encoded by Cst_c21810.
- H(+) + UDP-N-acetylmuramoyl-L-alanyl-D-gamma-glutamyl-meso-2,6-diaminoheptanedioate(4-) + ADP + phosphate ⇌ ATP + meso-2,6-diaminopimelic acid dizwitterion + UDP-N-acetylmuramoyl-L-alanyl-D-glutamate(4-) in the intracellular. UDP-N-acetylmuramoyl-L-alanyl-D-glutamate:(L)-meso-2,6-diaminoheptanedioate gamma-ligase (ADP-forming) (EC 6.3.2.13), encoded by Cst_c21820.
- H(+) + ADP + phosphate + UDP-N-acetylmuramoyl-L-alanyl-D-glutamate(4-) ⇌ UDP-N-acetylmuramoyl-L-alaninate(3-) + ATP + D-glutamate in the intracellular. UDP-N-acetylmuramoyl-L-alanine:D-glutamate ligase(ADP-forming) (EC 6.3.2.9), encoded by Cst_c15020.
- H(+) + UDP-N-acetylmuramoyl-L-alaninate(3-) + ADP + phosphate ⇌ ATP + L-alanine zwitterion + UDP-N-acetyl-alpha-D-muramate in the intracellular. UDP-N-acetylmuramate:L-alanine ligase (ADP-forming) (EC 6.3.2.8), encoded by Cst_c25040.
- H(+) + NADH(2-) + UDP-N-acetyl-3-O-(1-carboxylatovinyl)-alpha-D-glucosamine ⇌ UDP-N-acetyl-alpha-D-muramate + NAD(+) in the intracellular. UDP-N-acetylmuramate:NADP+ oxidoreductase (EC 1.1.1.158), encoded by Cst_c14150.
- H(+) + UDP-N-acetyl-3-O-(1-carboxylatovinyl)-alpha-D-glucosamine + NADPH ⇌ NADP(+) + UDP-N-acetyl-alpha-D-muramate in the intracellular. UDP-N-acetylmuramate:NADP+ oxidoreductase (EC 1.1.1.158), encoded by Cst_c14150.
- H2O + Undecaprenyl diphosphate ⇌ H(+) + ditrans,octacis-undecaprenyl phosphate + phosphate in the intracellular. undecaprenyl-diphosphate phosphohydrolase (EC 3.6.1.27), encoded by Cst_c24010.
- undecaprenyldiphosphonato-N-acetylmuramoyl-L-alanyl-D-gamma-glutamyl-L-lysyl-D-alanyl-D-alanine + UMP(2-) ⇌ UDP-N-acetyl-alpha-D-muramoyl-L-alanyl-gamma-D-glutamyl-L-lysyl-D-alanyl-D-alanine + ditrans,octacis-undecaprenyl phosphate in the intracellular. UDPMurAc(oyl-L-Ala-D-gamma-Glu-L-Lys-D-Ala-D-Ala):undecaprenyl-phosphate phospho-N-acetylmuramoyl-pentapeptide-transferase (EC 2.7.8.13), encoded by Cst_c21800.
- UDP-N-acetylmuramoyl-L-alanyl-D-glutamyl-6-carboxy-L-lysyl-D-alanyl-D-alanine + ditrans,octacis-undecaprenyl phosphate ⇌ N-acetylmuramoyl-L-alanyl-D-glutamyl-meso-2,6-diaminopimelyl-D-alanyl-D-alanine-diphosphoundecaprenol + UMP(2-) in the intracellular. UDP-N-acetylmuramoyl-L-alanyl-gamma-D-glutamyl-meso-2,6-diaminopimeloyl-D-alanyl-D-alanine:undecaprenyl-phosphate phospho-N-acetylmuramoyl-pentapeptide-transferase (EC 2.7.8.13), encoded by Cst_c21800.
- H(+) + N-acetylmuramoyl-L-alanyl-D-glutamyl-meso-2,6-diaminopimelyl-D-alanyl-D-alanine-diphosphoundecaprenyl-N-acetylglucosamine + UDP ⇌ N-acetylmuramoyl-L-alanyl-D-glutamyl-meso-2,6-diaminopimelyl-D-alanyl-D-alanine-diphosphoundecaprenol + UDP-N-acetyl-alpha-D-glucosamine(2-) in the intracellular. UDP-N-acetyl-D-glucosamine:undecaprenyl-diphospho-N-acetylmuramoyl-L-alanyl-gamma-D-glutamyl-meso-2,6-diaminopimeloyl-D-alanyl-D-alanine 4-beta-N-acetylglucosaminlytransferase (EC 2.4.1.227), encoded by Cst_c08100.
- UDP-N-acetyl-alpha-D-glucosamine(2-) + phosphoenolpyruvate ⇌ UDP-N-acetyl-3-O-(1-carboxylatovinyl)-alpha-D-glucosamine + phosphate in the intracellular. Phosphoenolpyruvate:UDP-N-acetyl-D-glucosamine 1-carboxyvinyl-transferase (EC 2.5.1.7), encoded by Cst_c03720 or Cst_c21770 or Cst_c27580.
- H(+) + undecaprenyldiphosphonato-N-acetyl-(N-acetylglucosaminyl)muramoyl-L-alanyl-gamma-D-glutamyl-L-lysyl-D-alanyl-D-alanine + UDP ⇌ undecaprenyldiphosphonato-N-acetylmuramoyl-L-alanyl-D-gamma-glutamyl-L-lysyl-D-alanyl-D-alanine + UDP-N-acetyl-alpha-D-glucosamine(2-) in the intracellular. UDP-N-acetyl-D-glucosamine:N-acetyl-alpha-D-muramyl(oyl-L-Ala-gamma-D-Glu-L-Lys-D-Ala-D-Ala)-diphosphoundecaprenol 4-beta-N-acetylglucosaminlytransferase (EC 2.4.1.227), encoded by Cst_c08100.

Subsystem: Peptidoglycan biosynthesis